Carnitine shuttle (endoplasmic reticular) in Homo sapiens
Subsystem of blankName (QuantitativeBiology/ai-hackathon-humangem), a genome-scale metabolic model of Homo sapiens. It holds 131 reactions and 7 genes.

- CoA + O-acetylcarnitine <=> acetyl-CoA + L-carnitine in the endoplasmic reticulum. Acetyl-CoA:carnitine O-acetyltransferase (EC 2.3.1.7), encoded by CRAT. PMID 14598172, 2351134, 6361812, 8132483.
- L-carnitine [cytosol] + O-acetylcarnitine [endoplasmic reticulum] <=> L-carnitine [endoplasmic reticulum] + O-acetylcarnitine [cytosol]. MAR02778, encoded by SLC22A5. PMID 14598172, 18406340, 6361812, 8132483, 1735445, 1988962, 2351134, 2355017, 7892212.
- L-carnitine [cytosol] + malonyl-carnitine [endoplasmic reticulum] <=> L-carnitine [endoplasmic reticulum] + malonyl-carnitine [cytosol]. MAR02783, encoded by SLC25A20 or SLC25A29. PMID 14598172, 18406340, 6361812, 8132483, 1735445, 1988962, 2351134, 2355017, 7892212.
- CoA + malonyl-carnitine <=> L-carnitine + malonyl-CoA in the endoplasmic reticulum. palmitoyl-CoA:L-carnitine O-palmitoyltransferase (EC 2.3.1.7), encoded by CRAT. PMID 1735445, 1988962, 2355017, 6361812, 7892212.
- dodecanoylcarnitine [endoplasmic reticulum] + L-carnitine [cytosol] <=> dodecanoylcarnitine [cytosol] + L-carnitine [endoplasmic reticulum]. MAR02787, encoded by SLC22A5.
- CoA + dodecanoylcarnitine <=> lauroyl-CoA + L-carnitine in the endoplasmic reticulum. MAR02788 (EC 2.3.1.7), encoded by CRAT.
- L-carnitine [cytosol] + tridecanoylcarnitine [endoplasmic reticulum] <=> L-carnitine [endoplasmic reticulum] + tridecanoylcarnitine [cytosol]. MAR02789, encoded by SLC22A5.
- CoA + tridecanoylcarnitine <=> L-carnitine + tridecanoyl-CoA in the endoplasmic reticulum. MAR02790 (EC 2.3.1.7), encoded by CRAT.
- L-carnitine [cytosol] + tetradecanoylcarnitine [endoplasmic reticulum] <=> L-carnitine [endoplasmic reticulum] + tetradecanoylcarnitine [cytosol]. MAR02791, encoded by SLC22A5.
- CoA + tetradecanoylcarnitine <=> L-carnitine + myristoyl-CoA in the endoplasmic reticulum. MAR02792 (EC 2.3.1.7), encoded by CRAT.
- L-carnitine [cytosol] + tetradecenoylcarnitine(5) [endoplasmic reticulum] <=> L-carnitine [endoplasmic reticulum] + tetradecenoylcarnitine(5) [cytosol]. MAR02793, encoded by SLC22A5.
- (9E)-tetradecenoyl-CoA + L-carnitine <=> CoA + tetradecenoylcarnitine(5) in the endoplasmic reticulum. MAR02794 (EC 2.3.1.7), encoded by CRAT.
- L-carnitine [cytosol] + tetradecenoylcarnitine(7) [endoplasmic reticulum] <=> L-carnitine [endoplasmic reticulum] + tetradecenoylcarnitine(7) [cytosol]. MAR02795, encoded by SLC22A5.
- (7Z)-tetradecenoyl-CoA + L-carnitine <=> CoA + tetradecenoylcarnitine(7) in the endoplasmic reticulum. MAR02796 (EC 2.3.1.7), encoded by CRAT.
- L-carnitine [cytosol] + tetradecenoylcarnitine(9) [endoplasmic reticulum] <=> L-carnitine [endoplasmic reticulum] + tetradecenoylcarnitine(9) [cytosol]. MAR02797, encoded by SLC22A5.
- 5-tetradecenoyl-CoA + L-carnitine <=> CoA + tetradecenoylcarnitine(9) in the endoplasmic reticulum. MAR02798 (EC 2.3.1.7), encoded by CRAT.
- L-carnitine [cytosol] + pentadecanoylcarnitine [endoplasmic reticulum] <=> L-carnitine [endoplasmic reticulum] + pentadecanoylcarnitine [cytosol]. MAR02799, encoded by SLC22A5.
- CoA + pentadecanoylcarnitine <=> L-carnitine + pentadecanoyl-CoA in the endoplasmic reticulum. MAR02800 (EC 2.3.1.7), encoded by CRAT.
- L-carnitine [cytosol] + L-palmitoylcarnitine [endoplasmic reticulum] <=> L-carnitine [endoplasmic reticulum] + L-palmitoylcarnitine [cytosol]. MAR02801, encoded by SLC22A5. PMID 14598172, 18406340, 6361812, 8132483, 1735445, 1988962, 2351134, 2355017, 7892212, 9399886.
- CoA + L-palmitoylcarnitine <=> L-carnitine + palmitoyl-CoA in the endoplasmic reticulum. palmitoyl-CoA:L-carnitine O-palmitoyltransferase (EC 2.3.1.7), encoded by CRAT. PMID 1735445, 1988962, 2355017, 6361812, 7892212, 7711730.
- hexadecenoylcarnitine(9) [endoplasmic reticulum] + L-carnitine [cytosol] <=> hexadecenoylcarnitine(9) [cytosol] + L-carnitine [endoplasmic reticulum]. MAR02805, encoded by SLC22A5.
- 7-hexadecenoyl-CoA + L-carnitine <=> CoA + hexadecenoylcarnitine(9) in the endoplasmic reticulum. MAR02806 (EC 2.3.1.7), encoded by CRAT.
- L-carnitine [cytosol] + palmitoleoyl-carnitine [endoplasmic reticulum] <=> L-carnitine [endoplasmic reticulum] + palmitoleoyl-carnitine [cytosol]. MAR02807, encoded by SLC22A5. PMID 14598172, 18406340, 6361812, 8132483, 1735445, 1988962, 2351134, 2355017, 7892212.
- CoA + palmitoleoyl-carnitine <=> L-carnitine + palmitoleoyl-CoA in the endoplasmic reticulum. palmitoyl-CoA:L-carnitine O-palmitoyltransferase (EC 2.3.1.7), encoded by CRAT. PMID 1735445, 1988962, 2355017, 6361812, 7892212.
- heptadecanoylcarnitine [endoplasmic reticulum] + L-carnitine [cytosol] <=> heptadecanoylcarnitine [cytosol] + L-carnitine [endoplasmic reticulum]. MAR02811, encoded by SLC22A5.
- CoA + heptadecanoylcarnitine <=> heptadecanoyl-CoA + L-carnitine in the endoplasmic reticulum. MAR02812 (EC 2.3.1.7), encoded by CRAT.
- heptadecenoylcarnitine(7) [endoplasmic reticulum] + L-carnitine [cytosol] <=> heptadecenoylcarnitine(7) [cytosol] + L-carnitine [endoplasmic reticulum]. MAR02813, encoded by SLC22A5.
- (10Z)-heptadecenoyl-CoA + L-carnitine <=> CoA + heptadecenoylcarnitine(7) in the endoplasmic reticulum. MAR02814 (EC 2.3.1.7), encoded by CRAT.
- heptadecenoylcarnitine(8) [endoplasmic reticulum] + L-carnitine [cytosol] <=> heptadecenoylcarnitine(8) [cytosol] + L-carnitine [endoplasmic reticulum]. MAR02815, encoded by SLC22A5.
- 9-heptadecenoyl-CoA + L-carnitine <=> CoA + heptadecenoylcarnitine(8) in the endoplasmic reticulum. MAR02816 (EC 2.3.1.7), encoded by CRAT.
- L-carnitine [cytosol] + stearoylcarnitine [endoplasmic reticulum] <=> L-carnitine [endoplasmic reticulum] + stearoylcarnitine [cytosol]. MAR02817, encoded by SLC22A5.
- CoA + stearoylcarnitine <=> L-carnitine + stearoyl-CoA in the endoplasmic reticulum. MAR02819 (EC 2.3.1.7), encoded by CRAT.
- L-carnitine [cytosol] + octadecenoylcarnitine(5) [endoplasmic reticulum] <=> L-carnitine [endoplasmic reticulum] + octadecenoylcarnitine(5) [cytosol]. MAR02821, encoded by SLC22A5.
- (13Z)-octadecenoyl-CoA + L-carnitine <=> CoA + octadecenoylcarnitine(5) in the endoplasmic reticulum. MAR02822 (EC 2.3.1.7), encoded by CRAT.
- L-carnitine [cytosol] + octadecenoylcarnitine(7) [endoplasmic reticulum] <=> L-carnitine [endoplasmic reticulum] + octadecenoylcarnitine(7) [cytosol]. MAR02823, encoded by SLC22A5.
- CoA + octadecenoylcarnitine(7) <=> cis-vaccenoyl-CoA + L-carnitine in the endoplasmic reticulum. MAR02824 (EC 2.3.1.7), encoded by CRAT.
- L-carnitine [endoplasmic reticulum] + L-oleoylcarnitine [cytosol] => L-carnitine [cytosol] + L-oleoylcarnitine [endoplasmic reticulum]. MAR02825, encoded by SLC22A5. PMID 14598172, 18406340, 6361812, 8132483, 1735445, 1988962, 2351134, 2355017, 7892212.
- L-carnitine [cytosol] + octadecenoylcarnitine(11) [endoplasmic reticulum] <=> L-carnitine [endoplasmic reticulum] + octadecenoylcarnitine(11) [cytosol]. MAR02831, encoded by SLC22A5.
- CoA + L-oleoylcarnitine <=> L-carnitine + oleoyl-CoA in the endoplasmic reticulum. MAR02827 (EC 2.3.1.7), encoded by CRAT. PMID 1735445, 1988962, 2355017, 6361812, 7892212.
- (9E)-octadecenoylcarnitine [cytosol] + L-carnitine [endoplasmic reticulum] => (9E)-octadecenoylcarnitine [endoplasmic reticulum] + L-carnitine [cytosol]. MAR02829, encoded by SLC22A5.
- (9E)-octadecenoylcarnitine + CoA => (9E)-octadecenoyl-CoA + L-carnitine in the endoplasmic reticulum. MAR02830 (EC 2.3.1.7), encoded by CRAT.
- (7Z)-octadecenoyl-CoA + L-carnitine <=> CoA + octadecenoylcarnitine(11) in the endoplasmic reticulum. MAR02832 (EC 2.3.1.7), encoded by CRAT.
- (6Z,9Z)-octadecadienoylcarnitine [cytosol] + L-carnitine [endoplasmic reticulum] => (6Z,9Z)-octadecadienoylcarnitine [endoplasmic reticulum] + L-carnitine [cytosol]. MAR02833, encoded by SLC22A5.
- (6Z,9Z)-octadecadienoylcarnitine + CoA => (6Z,9Z)-octadecadienoyl-CoA + L-carnitine in the endoplasmic reticulum. MAR02834 (EC 2.3.1.7), encoded by CRAT.
- L-carnitine [cytosol] + nonadecanoylcarnitine [endoplasmic reticulum] <=> L-carnitine [endoplasmic reticulum] + nonadecanoylcarnitine [cytosol]. MAR02835, encoded by SLC22A5.
- CoA + nonadecanoylcarnitine <=> L-carnitine + nonadecanoyl-CoA in the endoplasmic reticulum. MAR02836 (EC 2.3.1.7), encoded by CRAT.
- eicosanoylcarnitine [endoplasmic reticulum] + L-carnitine [cytosol] <=> eicosanoylcarnitine [cytosol] + L-carnitine [endoplasmic reticulum]. MAR02837, encoded by SLC22A5.
- CoA + eicosanoylcarnitine <=> eicosanoyl-CoA + L-carnitine in the endoplasmic reticulum. MAR02838 (EC 2.3.1.7), encoded by CRAT.
- eicosenoylcarnitine(9) [endoplasmic reticulum] + L-carnitine [cytosol] <=> eicosenoylcarnitine(9) [cytosol] + L-carnitine [endoplasmic reticulum]. MAR02839, encoded by SLC22A5.
- (11Z)-eicosenoyl-CoA + L-carnitine <=> CoA + eicosenoylcarnitine(9) in the endoplasmic reticulum. MAR02840 (EC 2.3.1.7), encoded by CRAT.
- eicosenoylcarnitine(11) [endoplasmic reticulum] + L-carnitine [cytosol] <=> eicosenoylcarnitine(11) [cytosol] + L-carnitine [endoplasmic reticulum]. MAR02841, encoded by SLC22A5.
- 9-eicosenoyl-CoA + L-carnitine <=> CoA + eicosenoylcarnitine(11) in the endoplasmic reticulum. MAR02842 (EC 2.3.1.7), encoded by CRAT.
- eicosenoylcarnitine(7) [endoplasmic reticulum] + L-carnitine [cytosol] <=> eicosenoylcarnitine(7) [cytosol] + L-carnitine [endoplasmic reticulum]. MAR02843, encoded by SLC22A5.
- (13Z)-eicosenoyl-CoA + L-carnitine <=> CoA + eicosenoylcarnitine(7) in the endoplasmic reticulum. MAR02844 (EC 2.3.1.7), encoded by CRAT.
- (8Z,11Z)-eicosadienoylcarnitine [cytosol] + L-carnitine [endoplasmic reticulum] <=> (8Z,11Z)-eicosadienoylcarnitine [endoplasmic reticulum] + L-carnitine [cytosol]. MAR02845, encoded by SLC22A5.
- (8Z,11Z)-eicosadienoyl-CoA + L-carnitine <=> (8Z,11Z)-eicosadienoylcarnitine + CoA in the endoplasmic reticulum. MAR02846 (EC 2.3.1.7), encoded by CRAT.
- (5Z,8Z,11Z)-eicosatrienoylcarnitine [cytosol] + L-carnitine [endoplasmic reticulum] <=> (5Z,8Z,11Z)-eicosatrienoylcarnitine [endoplasmic reticulum] + L-carnitine [cytosol]. MAR02847, encoded by SLC22A5.
- (5Z,8Z,11Z)-eicosatrienoyl-CoA + L-carnitine <=> (5Z,8Z,11Z)-eicosatrienoylcarnitine + CoA in the endoplasmic reticulum. MAR02848 (EC 2.3.1.7), encoded by CRAT.
- heneicosanoylcarnitine [endoplasmic reticulum] + L-carnitine [cytosol] <=> heneicosanoylcarnitine [cytosol] + L-carnitine [endoplasmic reticulum]. MAR02849, encoded by SLC22A5.
- CoA + heneicosanoylcarnitine <=> heneicosanoyl-CoA + L-carnitine in the endoplasmic reticulum. MAR02850 (EC 2.3.1.7), encoded by CRAT.
- docosanoylcarnitine [endoplasmic reticulum] + L-carnitine [cytosol] <=> docosanoylcarnitine [cytosol] + L-carnitine [endoplasmic reticulum]. MAR02851, encoded by SLC22A5.
- CoA + docosanoylcarnitine <=> docosanoyl-CoA + L-carnitine in the endoplasmic reticulum. MAR02852 (EC 2.3.1.7), encoded by CRAT.
- docosenoylcarnitine [endoplasmic reticulum] + L-carnitine [cytosol] <=> docosenoylcarnitine [cytosol] + L-carnitine [endoplasmic reticulum]. MAR02853, encoded by SLC22A5.
- (13Z)-docosenoyl-CoA + L-carnitine <=> CoA + docosenoylcarnitine in the endoplasmic reticulum. MAR02854 (EC 2.3.1.7), encoded by CRAT.
- docosenoylcarnitine(11) [endoplasmic reticulum] + L-carnitine [cytosol] <=> docosenoylcarnitine(11) [cytosol] + L-carnitine [endoplasmic reticulum]. MAR02855, encoded by SLC22A5.
- (11Z)-docosenoyl-CoA + L-carnitine <=> CoA + docosenoylcarnitine(11) in the endoplasmic reticulum. MAR02856 (EC 2.3.1.7), encoded by CRAT.
- L-carnitine [cytosol] + octadecatrienoylcarnitine [endoplasmic reticulum] <=> L-carnitine [endoplasmic reticulum] + octadecatrienoylcarnitine [cytosol]. MAR02857, encoded by SLC22A5.
- CoA + octadecatrienoylcarnitine <=> L-carnitine + linolenoyl-CoA in the endoplasmic reticulum. MAR02859 (EC 2.3.1.7), encoded by CRAT.
- (6Z,9Z,12Z,15Z)-octadecatetraenoylcarnitine [cytosol] + L-carnitine [endoplasmic reticulum] <=> (6Z,9Z,12Z,15Z)-octadecatetraenoylcarnitine [endoplasmic reticulum] + L-carnitine [cytosol]. MAR02861, encoded by SLC22A5.
- (6Z,9Z,12Z,15Z)-octadecatetraenoyl-CoA + L-carnitine <=> (6Z,9Z,12Z,15Z)-octadecatetraenoylcarnitine + CoA in the endoplasmic reticulum. MAR02862 (EC 2.3.1.7), encoded by CRAT.
- (8Z,11Z,14Z,17Z)-eicosatetraenoylcarnitine [cytosol] + L-carnitine [endoplasmic reticulum] <=> (8Z,11Z,14Z,17Z)-eicosatetraenoylcarnitine [endoplasmic reticulum] + L-carnitine [cytosol]. MAR02863, encoded by SLC22A5.
- (8Z,11Z,14Z,17Z)-eicosatetraenoyl-CoA + L-carnitine <=> (8Z,11Z,14Z,17Z)-eicosatetraenoylcarnitine + CoA in the endoplasmic reticulum. MAR02864 (EC 2.3.1.7), encoded by CRAT.
- (5Z,8Z,11Z,14Z,17Z)-eicosapentaenoylcarnitine [cytosol] + L-carnitine [endoplasmic reticulum] <=> (5Z,8Z,11Z,14Z,17Z)-eicosapentaenoylcarnitine [endoplasmic reticulum] + L-carnitine [cytosol]. MAR02865, encoded by SLC22A5.
- (5Z,8Z,11Z,14Z,17Z)-eicosapentaenoyl-CoA + L-carnitine <=> (5Z,8Z,11Z,14Z,17Z)-eicosapentaenoylcarnitine + CoA in the endoplasmic reticulum. MAR02866 (EC 2.3.1.7), encoded by CRAT.
- (7Z,10Z,13Z,16Z,19Z)-docosapentaenoylcarnitine [cytosol] + L-carnitine [endoplasmic reticulum] <=> (7Z,10Z,13Z,16Z,19Z)-docosapentaenoylcarnitine [endoplasmic reticulum] + L-carnitine [cytosol]. MAR02867, encoded by SLC22A5.
- (7Z,10Z,13Z,16Z,19Z)-docosapentaenoyl-CoA + L-carnitine <=> (7Z,10Z,13Z,16Z,19Z)-docosapentaenoylcarnitine + CoA in the endoplasmic reticulum. MAR02868 (EC 2.3.1.7), encoded by CRAT.
- docosahexaenoylcarnitine [endoplasmic reticulum] + L-carnitine [cytosol] <=> docosahexaenoylcarnitine [cytosol] + L-carnitine [endoplasmic reticulum]. MAR02869, encoded by SLC22A5.
- (4Z,7Z,10Z,13Z,16Z,19Z)-docosahexaenoyl-CoA + L-carnitine <=> CoA + docosahexaenoylcarnitine in the endoplasmic reticulum. MAR02870 (EC 2.3.1.7), encoded by CRAT.
- (11Z,14Z,17Z)-eicosatrienoylcarnitine [cytosol] + L-carnitine [endoplasmic reticulum] <=> (11Z,14Z,17Z)-eicosatrienoylcarnitine [endoplasmic reticulum] + L-carnitine [cytosol]. MAR02871, encoded by SLC22A5.
- (11Z,14Z,17Z)-eicosatrienoyl-CoA + L-carnitine <=> (11Z,14Z,17Z)-eicosatrienoylcarnitine + CoA in the endoplasmic reticulum. MAR02872 (EC 2.3.1.7), encoded by CRAT.
- 13,16,19-docosatrienoylcarnitine [cytosol] + L-carnitine [endoplasmic reticulum] <=> 13,16,19-docosatrienoylcarnitine [endoplasmic reticulum] + L-carnitine [cytosol]. MAR02873, encoded by SLC22A5.
- 13,16,19-docosatrienoyl-CoA + L-carnitine <=> 13,16,19-docosatrienoylcarnitine + CoA in the endoplasmic reticulum. MAR02874 (EC 2.3.1.7), encoded by CRAT.
- 10,13,16,19-docosatetraenoylcarnitine [cytosol] + L-carnitine [endoplasmic reticulum] <=> 10,13,16,19-docosatetraenoylcarnitine [endoplasmic reticulum] + L-carnitine [cytosol]. MAR02875, encoded by SLC22A5.
- 10,13,16,19-docosatetraenoyl-CoA + L-carnitine <=> 10,13,16,19-docosatetraenoylcarnitine + CoA in the endoplasmic reticulum. MAR02876 (EC 2.3.1.7), encoded by CRAT.
- 12,15,18,21-tetracosatetraenoylcarnitine [cytosol] + L-carnitine [endoplasmic reticulum] <=> 12,15,18,21-tetracosatetraenoylcarnitine [endoplasmic reticulum] + L-carnitine [cytosol]. MAR02878, encoded by SLC22A5.
- 12,15,18,21-tetracosatetraenoyl-CoA + L-carnitine <=> 12,15,18,21-tetracosatetraenoylcarnitine + CoA in the endoplasmic reticulum. MAR02879 (EC 2.3.1.7), encoded by CRAT.
- L-carnitine [cytosol] + linoleic-carnitine [endoplasmic reticulum] <=> L-carnitine [endoplasmic reticulum] + linoleic-carnitine [cytosol]. MAR02880, encoded by SLC22A5.
- CoA + linoleic-carnitine <=> L-carnitine + linoleoyl-CoA in the endoplasmic reticulum. palmitoyl-CoA:L-carnitine O-palmitoyltransferase (EC 2.3.1.7), encoded by CRAT.
- gamma-linolenoylcarnitine [endoplasmic reticulum] + L-carnitine [cytosol] <=> gamma-linolenoylcarnitine [cytosol] + L-carnitine [endoplasmic reticulum]. MAR02884, encoded by SLC22A5.
- CoA + gamma-linolenoylcarnitine <=> gamma-linolenoyl-CoA + L-carnitine in the endoplasmic reticulum. MAR02886 (EC 2.3.1.7), encoded by CRAT.
- eicosatrienoylcarnitine [endoplasmic reticulum] + L-carnitine [cytosol] <=> eicosatrienoylcarnitine [cytosol] + L-carnitine [endoplasmic reticulum]. MAR02888, encoded by SLC22A5.
- CoA + eicosatrienoylcarnitine <=> dihomo-gamma-linolenoyl-CoA + L-carnitine in the endoplasmic reticulum. MAR02890 (EC 2.3.1.7), encoded by CRAT.
- arachidonyl-carnitine [endoplasmic reticulum] + L-carnitine [cytosol] <=> arachidonyl-carnitine [cytosol] + L-carnitine [endoplasmic reticulum]. MAR02892, encoded by SLC22A5.
- arachidonyl-carnitine + CoA <=> arachidonyl-CoA + L-carnitine in the endoplasmic reticulum. palmitoyl-CoA:L-carnitine O-palmitoyltransferase (EC 2.3.1.7), encoded by CRAT.
- L-carnitine [cytosol] + ocosatetraenoylcarnitine [endoplasmic reticulum] <=> L-carnitine [endoplasmic reticulum] + ocosatetraenoylcarnitine [cytosol]. MAR02896, encoded by SLC22A5.
- (7Z,10Z,13Z,16Z)-docosatetraenoyl-CoA + L-carnitine <=> CoA + ocosatetraenoylcarnitine in the endoplasmic reticulum. MAR02897 (EC 2.3.1.7), encoded by CRAT.
- (4Z,7Z,10Z,13Z,16Z)-docosapentaenoylcarnitine [cytosol] + L-carnitine [endoplasmic reticulum] <=> (4Z,7Z,10Z,13Z,16Z)-docosapentaenoylcarnitine [endoplasmic reticulum] + L-carnitine [cytosol]. MAR02898, encoded by SLC22A5.
- (4Z,7Z,10Z,13Z,16Z)-docosapentaenoyl-CoA + L-carnitine <=> (4Z,7Z,10Z,13Z,16Z)-docosapentaenoylcarnitine + CoA in the endoplasmic reticulum. MAR02899 (EC 2.3.1.7), encoded by CRAT.
- eicosadienoylcarnitine [endoplasmic reticulum] + L-carnitine [cytosol] <=> eicosadienoylcarnitine [cytosol] + L-carnitine [endoplasmic reticulum]. MAR02900, encoded by SLC22A5.
- (11Z,14Z)-eicosadienoyl-CoA + L-carnitine <=> CoA + eicosadienoylcarnitine in the endoplasmic reticulum. MAR02901 (EC 2.3.1.7), encoded by CRAT.
- (13Z,16Z)-docosadienoylcarnitine [cytosol] + L-carnitine [endoplasmic reticulum] <=> (13Z,16Z)-docosadienoylcarnitine [endoplasmic reticulum] + L-carnitine [cytosol]. MAR02902, encoded by SLC22A5.
- (13Z,16Z)-docosadienoyl-CoA + L-carnitine <=> (13Z,16Z)-docosadienoylcarnitine + CoA + H+ in the endoplasmic reticulum. MAR02903 (EC 2.3.1.7), encoded by CRAT.
- 10,13,16-docosatrienoylcarnitine [cytosol] + L-carnitine [endoplasmic reticulum] <=> 10,13,16-docosatrienoylcarnitine [endoplasmic reticulum] + L-carnitine [cytosol]. MAR02904, encoded by SLC22A5.
- 10,13,16-docosatrienoyl-CoA + L-carnitine <=> 10,13,16-docosatrienoylcarnitine + CoA in the endoplasmic reticulum. MAR02905 (EC 2.3.1.7), encoded by CRAT.
- CoA + tricosanoylcarnitine <=> L-carnitine + tricosanoyl-CoA in the cytosol. MAR02906 (EC 2.3.1.21), encoded by CPT1A or CPT1C or CPT1B.
- L-carnitine [cytosol] + tricosanoylcarnitine [endoplasmic reticulum] <=> L-carnitine [endoplasmic reticulum] + tricosanoylcarnitine [cytosol]. MAR02907, encoded by SLC22A5.
- CoA + tricosanoylcarnitine <=> L-carnitine + tricosanoyl-CoA in the endoplasmic reticulum. MAR02908 (EC 2.3.1.7), encoded by CRAT.
- L-carnitine [cytosol] + tetracosanoylcarnitine [endoplasmic reticulum] <=> L-carnitine [endoplasmic reticulum] + tetracosanoylcarnitine [cytosol]. MAR02910, encoded by SLC22A5.
- CoA + tetracosanoylcarnitine <=> L-carnitine + tetracosanoyl-CoA in the endoplasmic reticulum. MAR02911 (EC 2.3.1.7), encoded by CRAT.
- (15Z)-tetracosenoylcarnitine [cytosol] + L-carnitine [endoplasmic reticulum] <=> (15Z)-tetracosenoylcarnitine [endoplasmic reticulum] + L-carnitine [cytosol]. MAR02913, encoded by SLC22A5.
- (15Z)-tetracosenoyl-CoA + L-carnitine <=> (15Z)-tetracosenoylcarnitine + CoA in the endoplasmic reticulum. MAR02914 (EC 2.3.1.7), encoded by CRAT.
- CoA + tetracosanoylcarnitine <=> L-carnitine + tetracosanoyl-CoA in the cytosol. MAR02909 (EC 2.3.1.21), encoded by CPT1A or CPT1C or CPT1B.
- (15Z)-tetracosenoyl-CoA + L-carnitine <=> (15Z)-tetracosenoylcarnitine + CoA in the cytosol. MAR02912 (EC 2.3.1.21), encoded by CPT1A or CPT1C or CPT1B.
- CoA + hexacosanoylcarnitine <=> hexacosanoyl-CoA + L-carnitine in the cytosol. MAR02915 (EC 2.3.1.21), encoded by CPT1A or CPT1C or CPT1B.
- hexacosanoylcarnitine [endoplasmic reticulum] + L-carnitine [cytosol] <=> hexacosanoylcarnitine [cytosol] + L-carnitine [endoplasmic reticulum]. MAR02916, encoded by SLC22A5.
- CoA + hexacosanoylcarnitine <=> hexacosanoyl-CoA + L-carnitine in the endoplasmic reticulum. MAR02917 (EC 2.3.1.7), encoded by CRAT.
- hexacosenoylcarnitine [endoplasmic reticulum] + L-carnitine [cytosol] <=> hexacosenoylcarnitine [cytosol] + L-carnitine [endoplasmic reticulum]. MAR02919, encoded by SLC22A5.
- CoA + hexacosenoylcarnitine <=> hexacosenoyl-CoA + L-carnitine in the cytosol. MAR02918 (EC 2.3.1.21), encoded by CPT1A or CPT1C or CPT1B.
- (9Z,12Z,15Z,18Z,21Z)-tetracosapentaenoyl-CoA + L-carnitine <=> (9Z,12Z,15Z,18Z,21Z)-tetracosapentaenoylcarnitine + CoA in the cytosol. MAR02921 (EC 2.3.1.21), encoded by CPT1A or CPT1C or CPT1B.
- (9Z,12Z,15Z,18Z,21Z)-tetracosapentaenoylcarnitine [cytosol] + L-carnitine [endoplasmic reticulum] <=> (9Z,12Z,15Z,18Z,21Z)-tetracosapentaenoylcarnitine [endoplasmic reticulum] + L-carnitine [cytosol]. MAR02922, encoded by SLC22A5.
- (9Z,12Z,15Z,18Z,21Z)-tetracosapentaenoyl-CoA + L-carnitine <=> (9Z,12Z,15Z,18Z,21Z)-tetracosapentaenoylcarnitine + CoA in the endoplasmic reticulum. MAR02923 (EC 2.3.1.7), encoded by CRAT.
- (9Z,12Z,15Z,18Z)-tetracosatetraenoyl-CoA + L-carnitine <=> (9Z,12Z,15Z,18Z)-tetracosatetraenoylcarnitine + CoA in the cytosol. MAR02924 (EC 2.3.1.21), encoded by CPT1A or CPT1C or CPT1B.
- (9Z,12Z,15Z,18Z)-tetracosatetraenoylcarnitine [cytosol] + L-carnitine [endoplasmic reticulum] <=> (9Z,12Z,15Z,18Z)-tetracosatetraenoylcarnitine [endoplasmic reticulum] + L-carnitine [cytosol]. MAR02925, encoded by SLC22A5.
- (9Z,12Z,15Z,18Z)-tetracosatetraenoyl-CoA + L-carnitine <=> (9Z,12Z,15Z,18Z)-tetracosatetraenoylcarnitine + CoA in the endoplasmic reticulum. MAR02926 (EC 2.3.1.7), encoded by CRAT.
- (6Z,9Z,12Z,15Z,18Z)-tetracosapentaenoyl-CoA + L-carnitine <=> (6Z,9Z,12Z,15Z,18Z)-tetracosapentaenoylcarnitine + CoA in the cytosol. MAR02927 (EC 2.3.1.21), encoded by CPT1A or CPT1C or CPT1B.
- (6Z,9Z,12Z,15Z,18Z)-tetracosapentaenoylcarnitine [cytosol] + L-carnitine [endoplasmic reticulum] <=> (6Z,9Z,12Z,15Z,18Z)-tetracosapentaenoylcarnitine [endoplasmic reticulum] + L-carnitine [cytosol]. MAR02928, encoded by SLC22A5.
- (6Z,9Z,12Z,15Z,18Z)-tetracosapentaenoyl-CoA + L-carnitine <=> (6Z,9Z,12Z,15Z,18Z)-tetracosapentaenoylcarnitine + CoA in the endoplasmic reticulum. MAR02929 (EC 2.3.1.7), encoded by CRAT.
- (6Z,9Z,12Z,15Z,18Z,21Z)-tetracosahexaenoyl-CoA + L-carnitine <=> (6Z,9Z,12Z,15Z,18Z,21Z)-tetracosahexaenoylcarnitine + CoA in the cytosol. MAR02930 (EC 2.3.1.21), encoded by CPT1A or CPT1C or CPT1B.
- (6Z,9Z,12Z,15Z,18Z,21Z)-tetracosahexaenoylcarnitine [cytosol] + L-carnitine [endoplasmic reticulum] <=> (6Z,9Z,12Z,15Z,18Z,21Z)-tetracosahexaenoylcarnitine [endoplasmic reticulum] + L-carnitine [cytosol]. MAR02931, encoded by SLC22A5.
- (6Z,9Z,12Z,15Z,18Z,21Z)-tetracosahexaenoyl-CoA + L-carnitine <=> (6Z,9Z,12Z,15Z,18Z,21Z)-tetracosahexaenoylcarnitine + CoA in the endoplasmic reticulum. MAR02932 (EC 2.3.1.7), encoded by CRAT.
- CoA + hexacosenoylcarnitine <=> hexacosenoyl-CoA + L-carnitine in the endoplasmic reticulum. MAR02920 (EC 2.3.1.7), encoded by CRAT.